NdisplodereJUm2807 (maureencarey/paradigm): Fatty acid activation
Organism: an organism or community that the file does not name
8 reactions and 1 gene.
The model file names no subsystems; reactions are grouped by the subsystem or pathway that their identifiers have in BiGG, VMH, KEGG or MetaCyc, so a group may be only a fragment of its pathway.

reaction | equation | compartment | EC | gene rule | PMID
FACOAL180: Fatty acid  CoA ligase  octadecanoate | ATP + CoA + Octadecanoate (n-C18:0) => AMP + Diphosphate + Stearoyl-CoA (n-C18:0CoA) | cytosol | 6.2.1.3 | NEDG_00937-t36_1-p1 | -
FACOAL1821: Linoleic acid:CoA ligase (AMP-forming) | ATP + CoA + Linoleic acid (all cis C18:2) n-6 => AMP + Linoleic coenzyme A + Diphosphate | cytosol | 6.2.1.3 | NEDG_00937-t36_1-p1 | -
FACOAL80: Fatty-acid--CoA ligase (octanoate) | ATP + CoA + Octanoate (n-C8:0) => AMP + Octanoyl-CoA (n-C8:0CoA) + Diphosphate | cytosol | 6.2.1.3 | NEDG_00937-t36_1-p1 | -
FACOAL161: Fatty acid  CoA ligase  hexadecenoate | ATP + CoA + Hexadecenoate (n-C16:1) => AMP + Hexadecenoyl-CoA (n-C16:1CoA) + Diphosphate | cytosol | - | NEDG_00937-t36_1-p1 | -
FACOAL1831: Gamma-Linolenic acid:CoA ligase (AMP-forming) | ATP + CoA + Gamma-linolenic acid => AMP + Gamma-linolenoyl-CoA + Diphosphate | cytosol | - | NEDG_00937-t36_1-p1 | -
FACOAL160: Fatty acid  CoA ligase  hexadecanoate | ATP + CoA + Hexadecanoate (n-C16:0) => AMP + Palmitoyl-CoA (n-C16:0CoA) + Diphosphate | cytosol | 6.2.1.3 | NEDG_00937-t36_1-p1 | -
FACOAL181: Fatty acid  CoA ligase  octadecenoate | ATP + CoA + Octadecenoate (n-C18:1) => AMP + Octadecenoyl-CoA (n-C18:1CoA) + Diphosphate | cytosol | - | NEDG_00937-t36_1-p1 | -
FACOAL1832: Alpha-Linolenic acid:CoA ligase (AMP-forming) | ATP + CoA + Alpha-Linolenic acid, C18:3, n-3 => AMP + Alpha-Linolenoyl-CoA + Diphosphate | cytosol | 6.2.1.3 | NEDG_00937-t36_1-p1 | -